Path2Models BMID000000141662: Sulfur metabolism
Organism: Lactococcus lactis subsp. lactis (strain KF147)
4 reactions and 5 genes.
The model assigns no subsystems; reactions are grouped by the KEGG pathway of their KEGG reaction, so a group may be only a fragment of its pathway. Arrows are two-way because the pipeline did not curate directions.

reaction | equation | compartment | EC | gene rule | PMID
MNXR30965_i: O3-acetyl-L-serine:hydrogen-sulfide 2-amino-2-carboxyethyltransferase | acetate + L-cysteine zwitterion <=> O-acetyl-L-serine zwitterion + hydrogen sulfide | intracellular | 2.5.1.47, 2.5.1.49, 2.5.1.65, 4.2.99.8 | LLKF_0518 or LLKF_0802 | -
MNXR4808_i: acetyl-CoA:L-serine O-acetyltransferase | CoA + O-acetyl-L-serine zwitterion <=> acetyl-CoA(4-) + L-serine | intracellular | 2.3.1.30 | LLKF_2046 | -
MNXR32404_i: O4-succinyl-L-homoserine:hydrogen sulfide S-(3-amino-3-carboxypropyl)transferase | O-succinyl-L-homoserinate(1-) + hydrogen sulfide <=> homocysteine zwitterion + succinate(2-) | intracellular | 2.5.1.-, 2.5.1.48, 4.2.99.9 | LLKF_2111 | -
MNXR3051_i: Succinyl-CoA:L-homoserine O-succinyltransferase | CoA + O-succinyl-L-homoserinate(1-) <=> L-homoserine zwitterion + succinyl-CoA(5-) | intracellular | 2.3.1.46 | LLKF_2112 | -